Cricetulus griseus (cnapy-org/metabolic-pathway-maps): EXCHANGE
Organism: Cricetulus griseus
178 reactions and 3 genes.

reaction | equation | compartment | EC | gene rule | PMID
Malonyl-CoA Decarboxylase cytoplasmic | H+ + Malonyl-CoA -> Acetyl-CoA + CO2 | cytosol | 4.1.1.9 | Mlycd | -
Transport of myristoyl carnitine into extra cellular space | Ttdcrn c [cytosol] -> Ttdcrn c [extracellular space] | several | - | - | -
Transport of lignocericyl coenzyme A from cytosol to peroxisome. | ATP [cytosol] + H2O [cytosol] + Lgnccoa c [cytosol] -> ADP [cytosol] + H+ [cytosol] + Lgnccoa c [peroxisome/glyoxysome] + Phosphate [cytosol] | several | - | - | -
Transport of 2-methylcrotonoyl-CoA into cytosol | Trans-2-Methylbut-2-enoyl-CoA [mitochondria] <-> Trans-2-Methylbut-2-enoyl-CoA [cytosol] | several | - | - | -
Production of tiglylcarnitine | Trans-2-Methylbut-2-enoyl-CoA + L-Carnitine <-> Tiglyl carnitine; (E)-2-methylbut-2-enoyl carnitin + CoA | cytosol | - | - | -
Transport of tiglyl carnitine into the extra cellular fluid | Tiglyl carnitine; (E)-2-methylbut-2-enoyl carnitin [cytosol] -> Tiglyl carnitine; (E)-2-methylbut-2-enoyl carnitin [extracellular space] | several | - | - | -
Transport of (R)-3-hydroxybutanoyl-CoA into cytosol | (R)-3-Hydroxybutyryl-CoA [mitochondria] <-> (R)-3-Hydroxybutyryl-CoA [cytosol] | several | - | - | -
Production of 3-hydroxybytyryl carnitinec | (R)-3-Hydroxybutyryl-CoA + L-Carnitine <-> 3-hydroxy butyryl carnitine + CoA | cytosol | - | - | -
Transport of 3-hydroxy butyryl carnitine into extra cellular space | 3-hydroxy butyryl carnitine [cytosol] -> 3-hydroxy butyryl carnitine [extracellular space] | several | - | - | -
Transport of L-OH-Proline by the apical IMINO amino acid transporters in kidney and intestine | Trans 4 Hydroxy L proline [extracellular space] + Chloride [extracellular space] + 2 Sodium [extracellular space] -> Trans 4 Hydroxy L proline [cytosol] + Chloride [cytosol] + 2 Sodium [cytosol] | several | - | - | -
Production of adipoyl carnitine | Adipoyl-CoA; 5-Carboxypentanoyl-CoA + L-Carnitine <-> Adipoyl carnitine; 5-Carboxypentanoyl carnitine + CoA | peroxisome/glyoxysome | - | - | -
Transport of adipoyl carnitine into cytosol | Adipoyl carnitine; 5-Carboxypentanoyl carnitine [peroxisome/glyoxysome] <-> Adipoyl carnitine; 5-Carboxypentanoyl carnitine [cytosol] | several | - | - | -
Production of adipoylcarnitine | Adipoyl-CoA; 5-Carboxypentanoyl-CoA + L-Carnitine <-> Adipoyl carnitine; 5-Carboxypentanoyl carnitine + CoA | cytosol | - | - | -
Transport of adipoyl carnitine into the extra cellular fluid | Adipoyl carnitine; 5-Carboxypentanoyl carnitine [cytosol] -> Adipoyl carnitine; 5-Carboxypentanoyl carnitine [extracellular space] | several | - | - | -
Thioesterification of adipoyl coA for release into cytosol | Adipoyl-CoA; 5-Carboxypentanoyl-CoA + H2O -> Adipic acid; hexane-1,6-dioic acid + CoA + H+ | peroxisome/glyoxysome | - | - | -
Transport into cytosol (diffusion) | Adipic acid; hexane-1,6-dioic acid [peroxisome/glyoxysome] <-> Adipic acid; hexane-1,6-dioic acid [cytosol] | several | - | - | -
Activation of adipic acid for formation of adipoyl carnitine | Adipic acid; hexane-1,6-dioic acid + ATP + CoA -> Adipoyl-CoA; 5-Carboxypentanoyl-CoA + AMP + Diphosphate | cytosol | - | - | -
Transport of Alanylalanine by the apical PEPT1 amino acid transporters across the brush border cells of the enterocytes of the intestine and renal cells | D-Alanyl-D-alanine [extracellular space] + H+ [extracellular space] -> D-Alanyl-D-alanine [cytosol] + H+ [cytosol] | several | - | - | -
Hydrolysis of Alanylalanine | D-Alanyl-D-alanine + H2O -> 2 L-Alanine | cytosol | - | - | -
Transport of L-Cystine into the cell in exchange for L-Alanine by b0,+AT transporter at the apical surfaces of the membranes of small intestine and renal cells. | L-Alanine [cytosol] + L Cystine [extracellular space] -> L-Alanine [extracellular space] + L Cystine [cytosol] | several | - | - | -
Transport of L-Alanine into the intestinal cells by ATB0 transporter | L-Alanine [extracellular space] + Chloride [extracellular space] + 2 Sodium [extracellular space] -> L-Alanine [cytosol] + Chloride [cytosol] + 2 Sodium [cytosol] | several | - | - | -
Transport of L-Ornithine into the cell in exchange for L-Alanine by b0,+AT transporter at the apical surfaces of the membranes of small intestine and renal cells. | L-Alanine [cytosol] + Ornithine [extracellular space] -> L-Alanine [extracellular space] + Ornithine [cytosol] | several | - | - | -
Transport of Alanine by y+LAT1 or y+LAT2 with co-transporter of h in small intestine and kidney | L-Alanine [extracellular space] + L-Arginine [cytosol] + H+ [extracellular space] -> L-Alanine [cytosol] + L-Arginine [extracellular space] + H+ [cytosol] | several | - | - | -
Transport of L-Arginine into the intestinal cells by ATB0 transporter | L-Arginine [extracellular space] + Chloride [extracellular space] + 2 Sodium [extracellular space] -> L-Arginine [cytosol] + Chloride [cytosol] + 2 Sodium [cytosol] | several | - | - | -
Transport of Glutamine by y+LAT1 or y+LAT2 with co-transporter of h in small intestine and kidney | L-Arginine [cytosol] + L-Glutamine [extracellular space] + H+ [extracellular space] -> L-Arginine [extracellular space] + L-Glutamine [cytosol] + H+ [cytosol] | several | - | - | -
Transport of L-Histidine by y+LAT1 or y+LAT2 transporters in small intestine and kidney | L-Arginine [cytosol] + L-Histidine [extracellular space] + Sodium [extracellular space] -> L-Arginine [extracellular space] + L-Histidine [cytosol] + Sodium [cytosol] | several | - | - | -
Transport of Histidine by y+LAT1 or y+LAT2 with co-transporter of h in small intestine and kidney | L-Arginine [cytosol] + H+ [extracellular space] + L-Histidine [extracellular space] -> L-Arginine [extracellular space] + H+ [cytosol] + L-Histidine [cytosol] | several | - | - | -
Transport of Leucine by y+LAT1 or y+LAT2 with co-transporter of h in small intestine and kidney | L-Arginine [cytosol] + H+ [extracellular space] + L-Leucine [extracellular space] -> L-Arginine [extracellular space] + H+ [cytosol] + L-Leucine [cytosol] | several | - | - | -
Transport of 3,4-Dihydroxy-L-phenylalanine by LAT1 in association with 4F2hc, across the apical surface of the memebranes. | 34dhphe c [extracellular space] + L-Leucine [cytosol] -> 34dhphe c [cytosol] + L-Leucine [extracellular space] | several | - | - | -
Transport of L-Leucine into the intestinal cells by ATB0 transporter | Chloride [extracellular space] + L-Leucine [extracellular space] + 2 Sodium [extracellular space] -> Chloride [cytosol] + L-Leucine [cytosol] + 2 Sodium [cytosol] | several | - | - | -
Transport of L-Cystine into the cell in exchange for L-Leucine by b0,+AT transporter at the apical surfaces of the membranes of small intestine and renal cells. | L Cystine [extracellular space] + L-Leucine [cytosol] -> L Cystine [cytosol] + L-Leucine [extracellular space] | several | - | - | -
Hydrolysis of Leucylleucine in the small intestine for cellular uptake | H2O + Leucylleucine <-> 2 L-Leucine | cytosol | 3.4.13 | - | -
Transport of L-Ornithine into the cell in exchange for L-Leucine by b0,+AT transporter at the apical surfaces of the membranes of small intestine and renal cells. | L-Leucine [cytosol] + Ornithine [extracellular space] -> L-Leucine [extracellular space] + Ornithine [cytosol] | several | - | - | -
Transport of Methionine by y+LAT1 or y+LAT2 with co-transporter of h in small intestine and kidney | L-Arginine [cytosol] + H+ [extracellular space] + L-Methionine [extracellular space] -> L-Arginine [extracellular space] + H+ [cytosol] + L-Methionine [cytosol] | several | - | - | -
Transport of Phenylalanine by y+LAT1 or y+LAT2 with co-transporter of h in small intestine and kidney | L-Arginine [cytosol] + H+ [extracellular space] + L-Phenylalanine [extracellular space] -> L-Arginine [extracellular space] + H+ [cytosol] + L-Phenylalanine [cytosol] | several | - | - | -
Uptake of arachidate by the enterocytes | Arachidic acid [extracellular space] + ATP [cytosol] + CoA [cytosol] -> AMP [cytosol] + Arachidyl coenzyme A [cytosol] + Diphosphate [cytosol] | several | - | - | -
Transport of L-Ascorbate by SVCT1 or SVCT2 transporter | L-Ascorbate [extracellular space] + ATP [cytosol] + H2O [cytosol] + 2 Sodium [extracellular space] -> ADP [cytosol] + L-Ascorbate [cytosol] + H+ [cytosol] + 2 Sodium [cytosol] + Phosphate [cytosol] | several | - | - | -
Transport of L-Asparagine into the intestinal cells by ATB0 transporter | L-Asparagine [extracellular space] + Chloride [extracellular space] + 2 Sodium [extracellular space] -> L-Asparagine [cytosol] + Chloride [cytosol] + 2 Sodium [cytosol] | several | - | - | -
Transport of beta alanine into the intestinal cells by beta transport system | Beta-Alanine [extracellular space] + Chloride [extracellular space] + 2 Sodium [extracellular space] -> Beta-Alanine [cytosol] + Chloride [cytosol] + 2 Sodium [cytosol] | several | - | - | -
Beta Alanine transport in via proton symport | Beta-Alanine [extracellular space] + H+ [extracellular space] -> Beta-Alanine [cytosol] + H+ [cytosol] | several | - | - | -
Binding of betaglucans with glycocholate in the intestinal lumen, reducing serum cholsterol levels. | Beta-glucans + Gchola c -> Beta glucan-glycocholate complex | extracellular space | - | - | -
Binding of betaglucans with taurocholate in the intestinal lumen, reducing serum cholsterol levels. | Beta-glucans + Taurocholic acid -> Beta glucan-taurocholic acid complex | extracellular space | - | - | -
Binding of betaglucans with taurodeoxycholate in the intestinal lumen, reducing serum cholsterol levels. | Beta-glucans + Taurodeoxycholate -> Beta glucan-taurodeoxycholic acid complex | extracellular space | - | - | -
Release of biotin across the basolatral membrane | Biotin [cytosol] -> Biotin [extracellular space] | several | - | - | -
Acetylcarnitine transport out of peroxisome | O Acetylcarnitine [peroxisome/glyoxysome] <-> O Acetylcarnitine [cytosol] | several | - | - | -
Production of propionylcarnitine | L-Carnitine + Propanoyl-CoA <-> CoA + Pcrn c | cytosol | - | - | -
Production of butyrylcarnitine | Butanoyl-CoA + L-Carnitine <-> Butyryl carnitine + CoA | cytosol | - | - | -
Transport of butyryl carnitine into the extra cellular space | Butyryl carnitine [cytosol] -> Butyryl carnitine [extracellular space] | several | - | - | -
Transport of bytyrylcarnitine into mitochondrial matrix | Butyryl carnitine [cytosol] -> Butyryl carnitine [mitochondria] | several | - | - | -
Transport of butyryl carnitine in the mitochondrial matrix for final hydrolysis | Butyryl carnitine + CoA -> Butanoyl-CoA + L-Carnitine | mitochondria | - | Cpt2 | -
Production of octanoylcarnitine | L-Carnitine + Octanoyl-CoA (n-C8:0CoA) <-> Octanoyl carnitine + CoA | cytosol | - | - | -
Transport of octanoyl carnitine into the extra cellular space | Octanoyl carnitine [cytosol] -> Octanoyl carnitine [extracellular space] | several | - | - | -
Transport of dimethylnonanoylcarnitine from peroxisomes to cytosol | Dmnoncrn c [peroxisome/glyoxysome] -> Dmnoncrn c [cytosol] | several | - | - | -
Transport of L-Carnosine by hPT3 or hPT4 peptide transporter. | Carn c [lysosome] -> Carn c [cytosol] | several | - | - | -
Transport of L-Carnosine by the apical PEPT1 amino acid transporters across the brush border cells of the enterocytes of the intestine and renal cells | Carn c [extracellular space] + H+ [extracellular space] -> Carn c [cytosol] + H+ [cytosol] | several | - | - | -
Release of B12 by simple diffusion | Adenosylcobalamin [cytosol] <-> Adenosylcobalamin [extracellular space] | several | - | - | -
CHOLESTTDe vesicular transport | Chsterol c [cytosol] <-> Chsterol c [extracellular space] | several | - | - | -
Transport of L-Cysteine into the intestinal cells by ATB0 transporter | Chloride [extracellular space] + L-Cysteine [extracellular space] + 2 Sodium [extracellular space] -> Chloride [cytosol] + L-Cysteine [cytosol] + 2 Sodium [cytosol] | several | - | - | -
Transport of L-Cysteine into the cell coupled with co-transport with Sodium and counter transport with proton by SNAT5 transporter. | L-Cysteine [extracellular space] + H+ [cytosol] + Sodium [extracellular space] <-> L-Cysteine [cytosol] + H+ [extracellular space] + Sodium [cytosol] | several | - | - | -
Transport of Decanoate (n-C10:0) into the cell by diffusion | Decanoate (n-C10:0) [extracellular space] <-> Decanoate (n-C10:0) [cytosol] | several | - | - | -
Transport of Decanoate (n-C10:0) into the E.R. by diffusion | Decanoate (n-C10:0) [cytosol] <-> Decanoate (n-C10:0) [endoplasmic reticulum] | several | - | - | -
Fatty acid omega oxidation(MC10-->w-OHMC10)er | Decanoate (n-C10:0) + H+ + NADPH + O2 -> H2O + NADP+ + W-hydroxydecanoicacid | endoplasmic reticulum | - | - | -
Transport of w-hydroxydecanoic acid by diffusion | W-hydroxydecanoicacid [endoplasmic reticulum] <-> W-hydroxydecanoicacid [cytosol] | several | - | - | -
Fatty acid omega oxidation(w-OHMC10-->DC10)c | H2O + 2 NAD+ + W-hydroxydecanoicacid -> 3 H+ + 2 NADH + Sebacicacid | cytosol | - | - | -
Activation of sebacic acidd | ATP + CoA + Sebacicacid -> AMP + Diphosphate + Sebacoylcoa | cytosol | - | - | -
Production of sebacoylcarnitine | L-Carnitine + Sebacoylcoa <-> Sebacoyl carnitine; decanedioyl carnitin + CoA | cytosol | - | - | -
Transport of sebacoyl carnitine into cytosol | Sebacoyl carnitine; decanedioyl carnitin [peroxisome/glyoxysome] <-> Sebacoyl carnitine; decanedioyl carnitin [cytosol] | several | - | - | -
Transport of sebacoyl carnitine into extra cellular space | Sebacoyl carnitine; decanedioyl carnitin [cytosol] -> Sebacoyl carnitine; decanedioyl carnitin [extracellular space] | several | - | - | -
Transport of sebacic acid into cytosol (diffusion) | Sebacicacid [peroxisome/glyoxysome] <-> Sebacicacid [cytosol] | several | - | - | -
Transport of docosapentenoylcoa into peroxisomes. | ATP [cytosol] + Dcsptn1coa c [cytosol] + H2O [cytosol] -> ADP [cytosol] + Dcsptn1coa c [peroxisome/glyoxysome] + H+ [cytosol] + Phosphate [cytosol] | several | - | - | -
Uptake of docosanoic acid by cells by diffusion | Behenate, Docosanoate [extracellular space] <-> Behenate, Docosanoate [cytosol] | several | - | - | -
Activation of docosanoic acid for transport | ATP + CoA + Behenate, Docosanoate -> AMP + Docosanoyl-CoA + Diphosphate | cytosol | - | - | -
Transport of behenoylcoa into peroxisomes | ATP [cytosol] + Docosanoyl-CoA [cytosol] + H2O [cytosol] -> ADP [cytosol] + Docosanoyl-CoA [peroxisome/glyoxysome] + H+ [cytosol] + Phosphate [cytosol] | several | - | - | -
Folate transport via proton simport | Folate [extracellular space] + H+ [extracellular space] -> Folate [cytosol] + H+ [cytosol] | several | - | Slc46a1 | -
Transport of D-Galactose from extracellular space to cytosol of mucosal cells in small intestine | ATP [cytosol] + D-Galactose [extracellular space] + H2O [cytosol] + 2 Sodium [extracellular space] -> ADP [cytosol] + D-Galactose [cytosol] + H+ [cytosol] + 2 Sodium [cytosol] + Phosphate [cytosol] | several | - | - | -
Transport of D-glucose from extracellular space to cytosol of mucosal cells in small intestine | ATP [cytosol] + D-Glucose [extracellular space] + H2O [cytosol] + 2 Sodium [extracellular space] -> ADP [cytosol] + D-Glucose [cytosol] + H+ [cytosol] + 2 Sodium [cytosol] + Phosphate [cytosol] | several | - | - | -
Transport of L-Glutamine into the intestinal cells by ATB0 transporter | Chloride [extracellular space] + L-Glutamine [extracellular space] + 2 Sodium [extracellular space] -> Chloride [cytosol] + L-Glutamine [cytosol] + 2 Sodium [cytosol] | several | - | - | -
Transport of Glycyl-glycine by the apical PEPT1 amino acid transporters across the brush border cells of the enterocytes of the intestine and renal cells | Glycylglycine [extracellular space] -> Glycylglycine [cytosol] | several | - | - | -
Hydrolysis of glycylycine for uptake | Glycylglycine + H2O -> 2 Glycine | cytosol | - | - | -
Transport of Glycine into the cell coupled with co-transport with Sodium and counter transport with proton by SNAT5 transporter. | Glycine [extracellular space] + H+ [cytosol] + Sodium [extracellular space] <-> Glycine [cytosol] + H+ [extracellular space] + Sodium [cytosol] | several | - | - | -
Aminopeptidase (pro-gly) | H2O + L-Prolinylglycine <-> Glycine + L-Proline | cytosol | - | - | -
Transport of Glycylleucine by the apical PEPT1 amino acid transporters across the brush border cells of the enterocytes of the intestine and renal cells | Glycylleucine [extracellular space] + H+ [extracellular space] -> Glycylleucine [cytosol] + H+ [cytosol] | several | - | - | -
Hydrolysis of Glycylleucine in the small intestine for cellular uptake | Glycylleucine + H2O -> Glycine + L-Leucine | cytosol | 3.4.11.2 | - | -
Transport of Glycylphenylalanine by the apical PEPT1 amino acid transporters across the brush border cells of the enterocytes of the intestine and renal cells | Glycylphenylalanine [extracellular space] + H+ [extracellular space] -> Glycylphenylalanine [cytosol] + H+ [cytosol] | several | - | - | -
Transport of Glycylproline by the apical PEPT1 amino acid transporters across the brush border cells of the enterocytes of the intestine and renal cells | Glycylproline [extracellular space] + H+ [extracellular space] -> Glycylproline [cytosol] + H+ [cytosol] | several | - | - | -
Hydrolysis of Prolylglycine in the small intestine for cellular uptake | Glycylproline + H2O -> Glycine + L-Proline | cytosol | 3.4.13.18 | - | -
Transport of Glycylsarcosine by the apical PEPT1 amino acid transporters across the brush border cells of the enterocytes of the intestine, renal cells and brain. | Glycylsarcosine [extracellular space] + H+ [extracellular space] -> Glycylsarcosine [cytosol] + H+ [cytosol] | several | - | - | -
Hydrolysis of glycylsarcosine for uptake | Glycylsarcosine + H2O -> Glycine + Sarcosine | cytosol | - | - | -
Binding of guar gums with deoxyxholic acid in the intestinal lumen, reducing serum cholsterol levels. | Deoxycholate + Gums -> Guar gum-deoxyxholic acid complex | extracellular space | - | - | -
Binding of guar gums with glycocholate in the intestinal lumen, reducing serum cholsterol levels. | Gchola c + Gums -> Guar gum-glycocholate complex | extracellular space | - | - | -
Binding of guar gums with taurocholate in the intestinal lumen, reducing serum cholsterol levels. | Gums + Taurocholic acid -> Guar gum-taurocholic acid complex | extracellular space | - | - | -
Transport of (S)-3-Hydroxydecanoyl-CoA from mitochondria into the cytosol | (S)-3-Hydroxydecanoyl-CoA [mitochondria] <-> (S)-3-Hydroxydecanoyl-CoA [cytosol] | several | - | - | -
Production of 3-OHdecanoylcarnitinec | (S)-3-Hydroxydecanoyl-CoA + L-Carnitine <-> 3-hydroxydecanoylcarnitine + CoA | cytosol | - | - | -
Transport of 3-hydroxydecanoyl carnitine into extra cellular space | 3-hydroxydecanoylcarnitine [cytosol] -> 3-hydroxydecanoylcarnitine [extracellular space] | several | - | - | -
Transport of (S)-3-Hydroxydodecanoyl-CoA from mitochondria into the cytosol | (S)-3-Hydroxydodecanoyl-CoA [mitochondria] <-> (S)-3-Hydroxydodecanoyl-CoA [cytosol] | several | - | - | -
Production of 3-OHdodecanoylcarnitinec | (S)-3-Hydroxydodecanoyl-CoA + L-Carnitine <-> 3-hydroxydodecanoylcarnitine + CoA | cytosol | - | - | -
Transport of 3-hydroxydodecanoyl carnitine into extra cellular space | 3-hydroxydodecanoylcarnitine [cytosol] -> 3-hydroxydodecanoylcarnitine [extracellular space] | several | - | - | -
Transport of 3-hydroxyhexadecanoylcoa from mitochondria into the cytosol | 3-hydroxyhexadecanoylcoa [mitochondria] <-> 3-hydroxyhexadecanoylcoa [cytosol] | several | - | - | -
Production of 3-hydroxyhexadecanoylcarnitinec | 3-hydroxyhexadecanoylcoa + L-Carnitine <-> 3-hydroxyhexadecanoylcarnitine + CoA | cytosol | - | - | -
Transport of 3-hydroxyhexadecanoyl carnitine into extra cellular space | 3-hydroxyhexadecanoylcarnitine [cytosol] -> 3-hydroxyhexadecanoylcarnitine [extracellular space] | several | - | - | -
Transport of L-Histidine by hPT3 or hPT4 peptide transporters. | H+ [lysosome] + L-Histidine [lysosome] -> H+ [cytosol] + L-Histidine [cytosol] | several | - | - | -
Transport of 5-HPETE into the enterocytes | 2 5HPET c [cytosol] <-> 2 5HPET c [endoplasmic reticulum] | several | - | - | -
Transport of (S)-3-Hydroxytetradecanoyl-CoA from mitochondria into the cytosol | (S)-3-Hydroxytetradecanoyl-CoA [mitochondria] <-> (S)-3-Hydroxytetradecanoyl-CoA [cytosol] | several | - | - | -
Production of 3-hydroxytetradecanoylcarnitine | (S)-3-Hydroxytetradecanoyl-CoA + L-Carnitine <-> 3-hydroxy-tetradecanoyl carnitine + CoA | cytosol | - | - | -
Transport of 3-hydroxy-tetradecanoyl carnitine into extra cellular space | 3-hydroxy-tetradecanoyl carnitine [cytosol] -> 3-hydroxy-tetradecanoyl carnitine [extracellular space] | several | - | - | -
Transport of L-Isoleucine into the intestinal cells by ATB0 transporter | Chloride [extracellular space] + L-Isoleucine [extracellular space] + 2 Sodium [extracellular space] -> Chloride [cytosol] + L-Isoleucine [cytosol] + 2 Sodium [cytosol] | several | - | - | -
Transport of Isovaleryl-CoA from mitochondria into cytosol | Isovaleryl-CoA [mitochondria] -> Isovaleryl-CoA [cytosol] | several | - | - | -
Production of isovalerylcarnitine | L-Carnitine + Isovaleryl-CoA <-> CoA + Isovaleryl carnitine | cytosol | - | - | -
Transport of isovaleryl carnitine into the extra cellular space | Isovaleryl carnitine [cytosol] -> Isovaleryl carnitine [extracellular space] | several | - | - | -
Transport of Leucylglycine by the apical PEPT1 amino acid transporters across the brush border cells of the enterocytes of the intestine and renal cells | H+ [extracellular space] + Leucylglycine [extracellular space] -> H+ [cytosol] + Leucylglycine [cytosol] | several | - | - | -
Transport of Leucylleucine by the apical PEPT1 amino acid transporters across the brush border cells of the enterocytes of the intestine and renal cells | H+ [extracellular space] + Leucylleucine [extracellular space] -> H+ [cytosol] + Leucylleucine [cytosol] | several | - | - | -
Uptake of linoleic acid by the enterocytes | ATP [cytosol] + CoA [cytosol] + Lnlc c [extracellular space] -> AMP [cytosol] + Lnlccoa c [cytosol] + Diphosphate [cytosol] | several | - | - | -
Transport of L-Lysine into the intestinal cells by ATB0 transporter | Chloride [extracellular space] + L-Lysine [extracellular space] + 2 Sodium [extracellular space] -> Chloride [cytosol] + L-Lysine [cytosol] + 2 Sodium [cytosol] | several | - | - | -
Transport of L-Methionine into the intestinal cells by ATB0 transporter | Chloride [extracellular space] + L-Methionine [extracellular space] + 2 Sodium [extracellular space] -> Chloride [cytosol] + L-Methionine [cytosol] + 2 Sodium [cytosol] | several | - | - | -
Release of nicotinamide at the basolateral surface | Nicotinamide [cytosol] <-> Nicotinamide [extracellular space] | several | - | - | -
Transport of nervonylcoa into peroxisomes | ATP [cytosol] + H2O [cytosol] + Nrvnccoa c [cytosol] -> ADP [cytosol] + H+ [cytosol] + Nrvnccoa c [peroxisome/glyoxysome] + Phosphate [cytosol] | several | - | - | -
Uptake of octadecanoate (n-C18:0) by the enterocytes | ATP [cytosol] + CoA [cytosol] + Octadecanoate (n-C18:0) [extracellular space] -> AMP [cytosol] + Diphosphate [cytosol] + Stearoyl-CoA (n-C18:0CoA) [cytosol] | several | 6.2.1.3 | - | -
Transport of Stearoyl-CoA from cytosol to peroxisomes | ATP [cytosol] + H2O [cytosol] + Stearoyl-CoA (n-C18:0CoA) [cytosol] -> ADP [cytosol] + H+ [cytosol] + Phosphate [cytosol] + Stearoyl-CoA (n-C18:0CoA) [peroxisome/glyoxysome] | several | - | - | -
Transport of octadecenoyl coA into the enterocytes | 2 Octadecenoate (n-C18:1) [cytosol] <-> 2 Octadecenoate (n-C18:1) [endoplasmic reticulum] | several | - | - | -
Uptake of vaccenic acid by cells | ATP [cytosol] + CoA [cytosol] + Vacc c [extracellular space] -> AMP [cytosol] + Diphosphate [cytosol] + Vacccoa c [cytosol] | several | - | - | -
Uptake of octadecenoate by the enterocytes | ATP [cytosol] + CoA [cytosol] + Octadecenoate (n-C18:1) [extracellular space] -> AMP [cytosol] + Octadecenoyl-CoA (n-C18:1CoA) [cytosol] + Diphosphate [cytosol] | several | - | - | -
Uptake of Hexadecanoate by the enterocytes | ATP [cytosol] + CoA [cytosol] + Hexadecanoate (n-C16:0) [extracellular space] -> AMP [cytosol] + Palmitoyl-CoA (n-C16:0CoA) [cytosol] + Diphosphate [cytosol] | several | 6.2.1.3 | - | -
Fatty acyl-CoA peroxisomal transport via ABC system (16:0) | ATP [cytosol] + H2O [cytosol] + Palmitoyl-CoA (n-C16:0CoA) [cytosol] -> ADP [cytosol] + H+ [cytosol] + Phosphate [cytosol] + Palmitoyl-CoA (n-C16:0CoA) [peroxisome/glyoxysome] | several | - | - | -
Transport of palmitoyl coA into the enterocytes | Palmitoyl-CoA (n-C16:0CoA) [cytosol] <-> Palmitoyl-CoA (n-C16:0CoA) [endoplasmic reticulum] | several | - | - | -
PCHOLHSTDe | Phosphatidylcholine [cytosol] -> Phosphatidylcholine [extracellular space] | several | - | - | -
Binding of pectins with deoxycholic acid in the intestinal lumen, reducing serum cholsterol levels. | Deoxycholate + H+ + Pectins -> Pectin-deoxycholic acid complex | extracellular space | - | - | -
Binding of pectins with glycocholate in the intestinal lumen, reducing serum cholsterol levels. | Gchola c + H+ + Pectins -> Pectin-glycocholate complex | extracellular space | - | - | -
Binding of pectins with taurocholate in the intestinal lumen, reducing serum cholsterol levels. | H+ + Pectins + Taurocholic acid -> Pectin-taurocholic acid complex | extracellular space | - | - | -
Transport of L-Phenylalanine into the intestinal cells by ATB0 transporter | Chloride [extracellular space] + 2 Sodium [extracellular space] + L-Phenylalanine [extracellular space] -> Chloride [cytosol] + 2 Sodium [cytosol] + L-Phenylalanine [cytosol] | several | - | - | -
Transport of pristanoylcoa from cytosol to peroxisomes. | ATP [cytosol] + H2O [cytosol] + Pristcoa c [cytosol] -> ADP [cytosol] + H+ [cytosol] + Phosphate [cytosol] + Pristcoa c [peroxisome/glyoxysome] | several | - | - | -
Transport of Prolylglycine by the apical PEPT1 amino acid transporters across the brush border cells of the enterocytes of the intestine and renal cells | H+ [extracellular space] + L-Prolinylglycine [extracellular space] -> H+ [cytosol] + L-Prolinylglycine [cytosol] | several | - | - | -
Transport of L-Proline by the apical IMINO amino acid transporters in kidney and intestine | Chloride [extracellular space] + 2 Sodium [extracellular space] + L-Proline [extracellular space] -> Chloride [cytosol] + 2 Sodium [cytosol] + L-Proline [cytosol] | several | - | - | -
Binding of psyllium with glycocholate in the intestinal lumen, reducing serum cholsterol levels. | Gchola c + Psyllium -> Psillium-glycocholic acid complex | extracellular space | - | - | -
Binding of psyllium with taurocholate in the intestinal lumen, reducing serum cholsterol levels. | Psyllium + Taurocholic acid -> Psyllium-taurocholic acid complex | extracellular space | - | - | -
Binding of psyllium with taurodeoxycholate in the intestinal lumen, reducing serum cholsterol levels. | Psyllium + Taurodeoxycholate -> Psyllium-taurodeoxycholic acid complex | extracellular space | - | - | -
Riboflavin transport out (ATP dependent) | ATP [cytosol] + H2O [cytosol] + Riboflavin [cytosol] -> ADP [cytosol] + H+ [cytosol] + Phosphate [cytosol] + Riboflavin [extracellular space] | several | - | - | -
Uptake of Rtotal2 by enterocytes | Rtotal2 c [extracellular space] + ATP [cytosol] + CoA [cytosol] -> Rtotal2coa c [cytosol] + AMP [cytosol] + Diphosphate [cytosol] | several | - | - | -
Uptake of Rtotal3 by enterocytes | Rtotal3 c [extracellular space] + ATP [cytosol] + CoA [cytosol] -> Rtotal3coa c [cytosol] + AMP [cytosol] + Diphosphate [cytosol] | several | - | - | -
Uptake of Rtotal by enterocytes | Rtotal c [extracellular space] + ATP [cytosol] + CoA [cytosol] -> Rtotalcoa c [cytosol] + AMP [cytosol] + Diphosphate [cytosol] | several | - | - | -
Rtotalcoatx | Rtotalcoa c [cytosol] <-> Rtotalcoa c [peroxisome/glyoxysome] | several | - | - | -
Thioesterification of suberyl coa for release into cytosol | H2O + Suberyl-CoA; octadioyl-CoA -> CoA + H+ + Suberic acid | peroxisome/glyoxysome | - | - | -
Transport of suberic acid into cytosol (diffusion) | Suberic acid [peroxisome/glyoxysome] <-> Suberic acid [cytosol] | several | - | - | -
Activation of suberic acid for formation of suberyl carnitine | ATP + CoA + Suberic acid -> AMP + Diphosphate + Suberyl-CoA; octadioyl-CoA | cytosol | - | - | -
Production of suberylcarnitine | L-Carnitine + Suberyl-CoA; octadioyl-CoA <-> Suberyl carnitine; octanedioyl carnitine + CoA | cytosol | - | - | -
Transport of suberyl carnitine into the extra cellular space | Suberyl carnitine; octanedioyl carnitine [cytosol] -> Suberyl carnitine; octanedioyl carnitine [extracellular space] | several | - | - | -
Transport of suberyl carnitine into cytosol | Suberyl carnitine; octanedioyl carnitine [peroxisome/glyoxysome] <-> Suberyl carnitine; octanedioyl carnitine [cytosol] | several | - | - | -
Transport of phytanoylcoa from cytosol to peroxisomes. | ATP [cytosol] + H2O [cytosol] + Phytcoa c [cytosol] -> ADP [cytosol] + H+ [cytosol] + Phytcoa c [peroxisome/glyoxysome] + Phosphate [cytosol] | several | - | - | -
Production of sebacoyl carnitine | L-Carnitine + Sebacoylcoa <-> Sebacoyl carnitine; decanedioyl carnitin + CoA | peroxisome/glyoxysome | - | - | -
Thioesterification of sebacoylcoa for release into cytosol | H2O + Sebacoylcoa -> CoA + H+ + Sebacicacid | peroxisome/glyoxysome | - | - | -
Transport of L-Serine into the intestinal cells by ATB0 transporter | Chloride [extracellular space] + 2 Sodium [extracellular space] + L-Serine [extracellular space] -> Chloride [cytosol] + 2 Sodium [cytosol] + L-Serine [cytosol] | several | - | - | -
Transport of stearidonylcoa into peroxisomes. | ATP [cytosol] + H2O [cytosol] + Strdnccoa c [cytosol] -> ADP [cytosol] + H+ [cytosol] + Phosphate [cytosol] + Strdnccoa c [peroxisome/glyoxysome] | several | - | - | -
Production of suberyl carnitine | L-Carnitine + Suberyl-CoA; octadioyl-CoA <-> Suberyl carnitine; octanedioyl carnitine + CoA | peroxisome/glyoxysome | - | - | -
Production of succinyl carnitine | L-Carnitine + Succinyl-CoA <-> Succinyl carnitine + CoA | peroxisome/glyoxysome | - | - | -
Transport of succinyl carnitine into cytosol | Succinyl carnitine [peroxisome/glyoxysome] <-> Succinyl carnitine [cytosol] | several | - | - | -
Transport of succinyl carnitine into the extra cellular space | Succinyl carnitine [cytosol] -> Succinyl carnitine [extracellular space] | several | - | - | -
Thioesterification of succinyl coa for release into cytosol | H2O + Succinyl-CoA -> CoA + H+ + Succinate | peroxisome/glyoxysome | 3.1.2.3 | - | -
Transport of taurine into the intestinal cells by PAT1 | H+ [extracellular space] + Taurine [extracellular space] -> H+ [cytosol] + Taurine [cytosol] | several | - | - | -
Thiamine exit from the neterocytes | ATP [cytosol] + H2O [cytosol] + Thiamin [cytosol] -> ADP [cytosol] + H+ [cytosol] + Phosphate [cytosol] + Thiamin [extracellular space] | several | - | - | -
Transport of L-Threonine into the intestinal cells by ATB0 transporter | Chloride [extracellular space] + 2 Sodium [extracellular space] + L-Threonine [extracellular space] -> Chloride [cytosol] + 2 Sodium [cytosol] + L-Threonine [cytosol] | several | - | - | -
L-threonine dehydrogenase | NAD+ + L-Threonine -> L-2-Amino-3-oxobutanoate + H+ + NADH | cytosol | 1.1.1.103 | - | -
2AOBUTtm | L-2-Amino-3-oxobutanoate [cytosol] <-> L-2-Amino-3-oxobutanoate [mitochondria] | several | - | - | -
Transport of L-Tryptophan into the intestinal cells by ATB0 transporter | Chloride [extracellular space] + 2 Sodium [extracellular space] + L-Tryptophan [extracellular space] -> Chloride [cytosol] + 2 Sodium [cytosol] + L-Tryptophan [cytosol] | several | - | - | -
Uptake of uptake of Hexadecanoate by the enterocytes by the enterocytes | ATP [cytosol] + CoA [cytosol] + Tetradecanoate (n-C14:0) [extracellular space] -> AMP [cytosol] + Diphosphate [cytosol] + Tetradecanoyl-CoA (n-C14:0CoA) [cytosol] | several | - | - | -
Transport of L-Tyrosine into the intestinal cells by ATB0 transporter | Chloride [extracellular space] + 2 Sodium [extracellular space] + L-Tyrosine [extracellular space] -> Chloride [cytosol] + 2 Sodium [cytosol] + L-Tyrosine [cytosol] | several | - | - | -
Transport of L-Valine into the intestinal cells by ATB0 transporter | Chloride [extracellular space] + 2 Sodium [extracellular space] + L-Valine [extracellular space] -> Chloride [cytosol] + 2 Sodium [cytosol] + L-Valine [cytosol] | several | - | - | -
Efflux of alpha-Tocopherol into the lyphatics in chylomicrons | ATP [cytosol] + Alpha-Tocopherol [cytosol] + H2O [cytosol] -> ADP [cytosol] + Alpha-Tocopherol [extracellular space] + H+ [cytosol] + Phosphate [cytosol] | several | - | - | -
Transport of vit K into lymph | Phylloquinone [cytosol] -> Phylloquinone [extracellular space] | several | - | - | -
FACOAE181 | H2O + Octadecenoyl-CoA (n-C18:1CoA) -> CoA + H+ + Octadecenoate (n-C18:1) | mitochondria | - | - | -
Homoserine deaminase | L-Homoserine -> 2-Oxobutanoate + Ammonium | cytosol | 4.4.1.1 | - | -
PGAM1 PhosHydro | H2O + Phosphoenolpyruvate -> Phosphate + Pyruvate | cytosol | 3.1.3.60 | - | -
PIt2m 2 | 2 H+ [cytosol] + Phosphate [cytosol] -> 2 H+ [mitochondria] + Phosphate [mitochondria] | several | - | - | -
Gthox export | Oxidized glutathione [cytosol] <-> Oxidized glutathione [extracellular space] | several | - | - | -
Peplys synthesis | L-Lysine -> Peplys e | nucleus | - | - | -
Fatty acid alpha oxidation(2-Hydroxyphytanoyl-CoA)(nad)x | H2O + NAD+ + Phyt2ohcoa x -> Formyl-CoA + 2 H+ + NADH + Prist c | peroxisome/glyoxysome | - | - | -
Fatty acid activation(C15)x | ATP + CoA + Prist c -> AMP + Diphosphate + Pristcoa c | peroxisome/glyoxysome | - | - | -
Fatty acid alpha oxidation(2-Hydroxyphytanoyl-CoA)(nadp)x | H2O + NADP+ + Phyt2ohcoa x -> Formyl-CoA + 2 H+ + NADPH + Prist c | peroxisome/glyoxysome | - | - | -
Release of nicotinate at the basolateral surface | Nicotinate [cytosol] <-> Nicotinate [extracellular space] | several | - | - | -
Transport of Nicotinate | H+ [extracellular space] + Nicotinate [extracellular space] -> H+ [cytosol] + Nicotinate [cytosol] | several | - | - | -